One subsystem of AGORA2 Photobacterium damselae Phdp Wu 1, a genome-scale metabolic model of Photobacterium damselae Phdp Wu 1, version 2.01: 23 reactions and 20 genes.
Reactions are grouped by the subsystem they have in other AGORA2 strains.

1. Carbamoyl-Phosphate Synthase (Glutamine-Hydrolysing), EC 6.3.5.5
   2 ATP + L-glutamine + H2O + Bicarbonate => 2 ADP + Carbamoyl phosphate + L-glutamate + 2 H+ + phosphate  (cytoplasm)
   Genes: BST98_RS12040 and BST98_RS12035
   Rhea 18636; KEGG R00575; MetaNetX MNXR96485

2. aspartate carbamoyltransferase, EC 2.1.3.2
   L-aspartate + Carbamoyl phosphate => N-Carbamoyl-L-aspartate + H+ + phosphate  (cytoplasm)
   Genes: BST98_RS12530 or BST98_RS12535
   Rhea 20016; KEGG R01397; MetaNetX MNXR96080

3. Dihydroorotase, EC 3.5.2.3
   (S)-dihydroorotate + H2O <=> N-Carbamoyl-L-aspartate + H+  (cytoplasm)
   Genes: BST98_RS06180
   Rhea 24299; KEGG R01993; MetaNetX MNXR97428

4. CTP Synthase (Glutamine), EC 6.3.4.2
   ATP + L-glutamine + H2O + UTP => ADP + CTP + L-glutamate + 2 H+ + phosphate  (cytoplasm)
   Genes: BST98_RS02540
   Rhea 26429; KEGG R00573; MetaNetX MNXR96945

5. dihydoorotic acid dehydrogenase (quinone8), EC 1.3.5.2
   (S)-dihydroorotate + Ubiquinone-8 => Orotate + Ubiquinol-8  (cytoplasm)
   Genes: BST98_RS07360
   MetaNetX MNXR68704

6. Orotidine-5-phosphate pyrophosphate phosphoribosyltransferase, EC 2.4.2.10
   Orotate + 5-Phospho-alpha-D-ribose 1-diphosphate => Orotidine 5-phosphate + Diphosphate  (cytoplasm)
   Genes: BST98_RS00650
   MetaNetX MNXR69599

7. Orotidine-5-Phosphate Decarboxylase, EC 4.1.1.23
   H+ + Orotidine 5-phosphate => CO2 + UMP  (cytoplasm)
   Genes: BST98_RS05980
   Rhea 11599; KEGG R00965; MetaNetX MNXR102190

8. dihydroorotic acid (menaquinone-8), EC 1.3.5.2
   (S)-dihydroorotate + Menaquinone 8 => Menaquinol 8 + Orotate  (cytoplasm)
   Genes: BST98_RS07360
   MetaNetX MNXR26702

9. Uridine Kinase (ATP:Uridine), EC 2.7.1.213, 2.7.1.48
   ATP + Uridine => ADP + H+ + UMP  (cytoplasm)
   Genes: BST98_RS05100
   KEGG R00964; MetaNetX MNXR105162

10. cytidine kinase (dCTP:Cytidine), EC 2.7.1.48
   Cytidine + dCTP => CMP + dCDP + H+  (cytoplasm)
   Genes: BST98_RS05100
   MetaNetX MNXR73903

11. cytidine kinase (dUTP:Cytidine), EC 2.7.1.48
   Cytidine + dUTP => CMP + dUDP + H+  (cytoplasm)
   Genes: BST98_RS05100
   MetaNetX MNXR73904

12. cytidine kinase (dATP:Cytidine), EC 2.7.1.48
   Cytidine + dATP => CMP + dADP + H+  (cytoplasm)
   Genes: BST98_RS05100
   MetaNetX MNXR59265

13. cytidine kinase (dGTP:Cytidine), EC 2.7.1.48
   Cytidine + dGTP => CMP + dGDP + H+  (cytoplasm)
   Genes: BST98_RS05100
   MetaNetX MNXR73843

14. cytidine kinase (dTTP:Cytidine), EC 2.7.1.48
   Cytidine + dTTP => CMP + dTDP + H+  (cytoplasm)
   Genes: BST98_RS05100
   MetaNetX MNXR73844

15. uridine kinase (GTP:Uridine), EC 2.7.1.48
   GTP + Uridine => GDP + H+ + UMP  (cytoplasm)
   Genes: BST98_RS05100
   KEGG R00968; MetaNetX MNXR105163

16. uridine kinase (ITP:Uridine), EC 2.7.1.48
   ITP(3-) + Uridine => H+ + IDP(3-) + UMP  (cytoplasm)
   Genes: BST98_RS05100
   KEGG R00970; MetaNetX MNXR105164

17. uridine kinase (UTP:Uridine), EC 2.7.1.48
   Uridine + UTP => H+ + UDP + UMP  (cytoplasm)
   Genes: BST98_RS05100
   MetaNetX MNXR73712

18. uridine kinase (dCTP:Uridine), EC 2.7.1.48
   dCTP + Uridine => dCDP + H+ + UMP  (cytoplasm)
   Genes: BST98_RS05100
   MetaNetX MNXR73895

19. uridine kinase (dUTP:Uridine), EC 2.7.1.48
   dUTP + Uridine => dUDP + H+ + UMP  (cytoplasm)
   Genes: BST98_RS05100
   MetaNetX MNXR73896

20. uridine kinase (dATP:Uridine), EC 2.7.1.48
   dATP + Uridine => dADP + H+ + UMP  (cytoplasm)
   Genes: BST98_RS05100
   MetaNetX MNXR59266

21. uridine kinase (dGTP:Uridine), EC 2.7.1.48
   dGTP + Uridine => dGDP + H+ + UMP  (cytoplasm)
   Genes: BST98_RS05100
   MetaNetX MNXR73814

22. uridine kinase (dTTP:Uridine), EC 2.7.1.48
   dTTP + Uridine => dTDP + H+ + UMP  (cytoplasm)
   Genes: BST98_RS05100
   MetaNetX MNXR73845

23. yUMP synthetase, EC 4.2.1.70
   alpha-D-Ribose 5-phosphate + uracil <=> H2O + Pseudouridine 5-phosphate  (cytoplasm)
   Genes: (BST98_RS11945 and BST98_RS04320) or (BST98_RS07960 and BST98_RS04990 and BST98_RS05160 and (BST98_RS02820 or BST98_RS09340) and BST98_RS09260 and (BST98_RS19170 or BST98_RS12800))
   MetaNetX MNXR70083

Subsystem: Pyrimidine synthesis